SRR22360833_bin.12 (ParkinsonLab/Chicken_microbiome): (R)-cysteate degradation
Organism: an organism or community that the file does not name
7 reactions and 1 gene.

reaction | equation | compartment | EC | gene rule | PMID
L-Aspartate:2-oxoglutarate aminotransferase | 2-Oxoglutarate + L-Aspartate <-> Oxaloacetate + L-Glutamate | cytosol | 2.6.1.1 | k141_19192_19002_20138 | -
L-Phenylalanine:2-oxoglutarate aminotransferase | 2-Oxoglutarate + L-Phenylalanine <-> L-Glutamate + Phenylpyruvate | cytosol | 2.6.1.1, 2.6.1.57, 2.6.1.27 | k141_19192_19002_20138 | -
L-Tyrosine:2-oxoglutarate aminotransferase | 2-Oxoglutarate + L-Tyrosine <-> L-Glutamate + p-hydroxyphenylpyruvate | cytosol | 2.6.1.1 | k141_19192_19002_20138 | -
L-Cysteine:2-oxoglutarate aminotransferase | 2-Oxoglutarate + L-Cysteine <-> L-Glutamate + Mercaptopyruvate | cytosol | 2.6.1.1 | k141_19192_19002_20138 | -
L-Cysteate:2-oxoglutarate aminotransferase | 2-Oxoglutarate + L-Cysteate <-> L-Glutamate + 3-Sulfopyruvate | cytosol | 2.6.1.1 | k141_19192_19002_20138 | -
3-Sulfino-L-alanine:2-oxoglutarate aminotransferase | 2-Oxoglutarate + 3-Sulfinoalanine <-> L-Glutamate + 3-Sulfinopyruvate | cytosol | 2.6.1.1 | k141_19192_19002_20138 | -
L-erythro-4-Hydroxyglutamate:2-oxoglutarate aminotransferase | 2-Oxoglutarate + (2S,4R)-2-amino-4-hydroxypentanedioate <-> L-Glutamate + (2R)-2-hydroxy-4-oxopentanedioate | cytosol | 2.6.1.1 | k141_19192_19002_20138 | -